De Novo Triacylglycerol Biosynthesis TG(18:1(9Z)/20:4(8Z,11Z,14Z,17Z)/24:1(15Z)) (SMP0022502, PW023377)

Organism: Homo sapiens
Category: Metabolic

Summary:
A triglyceride (TG, triacylglycerol, TAG, or triacylglyceride) is an ester derived from glycerol and three fatty acids. Triglycerides are the main constituents of body fat in humans and other animals, as well as vegetable fat. They are also present in the blood to enable the bidirectional transference of adipose fat and blood glucose from the liver, and are a major component of human skin oils. (Wikipedia) De novo biosynthesis of triglycerides is also known as the phosphatidic acid pathway, and it is mainly associated with the liver and adipose tissue. All membrane-localized enzymes are coloured dark green in the image. First, dihydroxyacetone phosphate (or glycerone phosphate) from glycolysis is used by the cytosolic enzyme glycerol-3-phosphate dehydrogenase [NAD(+)] to synthesize sn-glycerol 3-phosphate. Second, the mitochondrial outer membrane enzyme glycerol-3-phosphate acyltransferase esterifies an acyl-group to the sn-1 position of sn-glycerol 3-phosphate to form 1-acyl-sn-glycerol 3-phosphate (lysophosphatidic acid or LPA). The next three steps are localized to the endoplasmic reticulum membrane. The enzyme 1-acyl-sn-glycerol-3-phosphate acyltransferase converts LPA into phosphatidic acid (1,2-diacyl-sn-glycerol 3-phosphate) by esterifying an acyl-group to the sn-2 position of the glycerol backbone. Next, magnesium-dependent phosphatidate phosphatase catalyzes the conversion of phosphatidic acid into diacylglycerol. Last, the enzyme diacylglycerol O-acyltransferase synthesizes triacylglycerol from diacylglycerol and a fatty acyl-CoA.

Steps:
1. NADH + Dihydroxyacetone phosphate + Hydrogen Ion => NAD + Glycerol 3-phosphate; enzyme: Glycerol-3-phosphate dehydrogenase [NAD(+)], cytoplasmic (GPD1)
2. Oleoyl-CoA + Glycerol 3-phosphate => Coenzyme A + LPA(18:1(9Z)/0:0); enzyme: Glycerol-3-phosphate acyltransferase 1, mitochondrial (GPAM)
3. LPA(18:1(9Z)/0:0) + Eicosatetraenoyl-CoA => Coenzyme A + PA(18:1(9Z)/20:4(8Z,11Z,14Z,17Z)); enzyme: 1-acyl-sn-glycerol-3-phosphate acyltransferase alpha (AGPAT1)
4. Water + PA(18:1(9Z)/20:4(8Z,11Z,14Z,17Z)) => DG(18:1(9Z)/20:4(8Z,11Z,14Z,17Z)/0:0) + Phosphate; enzyme: Phosphatidate phosphatase LPIN1 (LPIN1)
5. Nervonoyl-CoA + DG(18:1(9Z)/20:4(8Z,11Z,14Z,17Z)/0:0) => Coenzyme A + TG(18:1(9Z)/20:4(8Z,11Z,14Z,17Z)/24:1(15Z)); enzyme: Diacylglycerol O-acyltransferase 1 (DGAT1)

Linked pathways:
Glycolysis via Dihydroxyacetone phosphate

Proteins:
Glycerol-3-phosphate acyltransferase 1, mitochondrial (GPAM, Q9HCL2); Glycerol-3-phosphate dehydrogenase [NAD(+)], cytoplasmic (GPD1, P21695); 1-acyl-sn-glycerol-3-phosphate acyltransferase alpha (AGPAT1, Q99943); Diacylglycerol O-acyltransferase 1 (DGAT1, O75907); Phosphatidate phosphatase LPIN1 (LPIN1, Q14693)

Metabolites:
Coenzyme A; DG(18:1(9Z)/20:4(8Z,11Z,14Z,17Z)/0:0); Dihydroxyacetone phosphate; Eicosatetraenoyl-CoA; Glycerol 3-phosphate; Hydrogen Ion; LPA(18:1(9Z)/0:0); NAD; NADH; Nervonoyl-CoA; Oleoyl-CoA; PA(18:1(9Z)/20:4(8Z,11Z,14Z,17Z)); Phosphate; TG(18:1(9Z)/20:4(8Z,11Z,14Z,17Z)/24:1(15Z)); Water

References:
PMID 18238778, PMID 21873652, PMID 16214399, PMID 8944226, PMID 24549054, PMID 7772607, PMID 14702039, PMID 17974005